Carbon fixation in photosynthetic organisms in Haemophilus parainfluenzae (metagenomic species pangenome msp_0881)
Subsystem of Gut microbiome atlas model msp_0881, a genome-scale metabolic model of Haemophilus parainfluenzae (metagenomic species pangenome msp_0881). It holds 3 reactions.
The model file names no subsystems; reactions are grouped by the subsystem or pathway that their identifiers have in BiGG, VMH, KEGG or MetaCyc, so a group may be only a fragment of its pathway.

1. D-Fructose-6-phosphate D-erythrose-4-phosphate-lyase (rxn00548), EC 4.1.2.9, 4.1.2.22
   Phosphate + H+ + D-fructose-6-phosphate → H2O + Acetylphosphate + D-Erythrose4-phosphate  (cytosol)

2. D-Fructose 6-phosphate:D-glyceraldehyde-3-phosphate glycolaldehyde (rxn00785), EC 2.2.1.1
   D-fructose-6-phosphate + Glyceraldehyde3-phosphate ⇌ D-Xylulose5-phosphate + D-Erythrose4-phosphate  (cytosol)

3. Sedoheptulose 1,7-bisphosphate D-glyceraldehyde-3-phosphate-lyase (rxn01334), EC 4.1.2.13
   Sedoheptulose 1,7-bisphosphate ⇌ Glycerone-phosphate + D-Erythrose4-phosphate  (cytosol)